tRNA charging in Klebsiella pneumoniae strain KP9724
Subsystem of iYL1228 strain model KP9724, a genome-scale metabolic model of Klebsiella pneumoniae strain KP9724. It holds 21 reactions and 22 genes.

1. Arginyl-tRNA synthetase (ARGTRS), EC 6.1.1.19
   L-Arginine + ATP C10H12N5O13P3 + TRNA(Arg) → AMP C10H12N5O7P + L-Arginyl-tRNA(Arg) + Diphosphate  (cytosol)
   Genes: argS [KPN_02388]

2. Asparaginyl-tRNA synthetase (ASNTRS), EC 6.1.1.22
   L-Asparagine + ATP C10H12N5O13P3 + TRNA Asn C10H17O10PR2 → AMP C10H12N5O7P + L-Asparaginyl-tRNA(Asn) + Diphosphate  (cytosol)
   Genes: asnS [KPN_00961]

3. Aspartyl-tRNA synthetase (ASPTRS), EC 6.1.1.12, 6.1.1.23
   L-Aspartate + ATP C10H12N5O13P3 + TRNA(Asp) → AMP C10H12N5O7P + L-Aspartyl-tRNA(Asp) + Diphosphate  (cytosol)
   Genes: aspS [KPN_02380]

4. Cysteinyl-tRNA synthetase (CYSTRS), EC 6.1.1.15, 6.1.1.16
   ATP C10H12N5O13P3 + L-Cysteine + TRNA(Cys) → AMP C10H12N5O7P + L-Cysteinyl-tRNA(Cys) + Diphosphate  (cytosol)
   Genes: cysS [KPN_00482]

5. Glutaminyl-tRNA synthetase (GLNTRS), EC 6.1.1.18
   ATP C10H12N5O13P3 + L-Glutamine + TRNA(Gln) → AMP C10H12N5O7P + L-Glutaminyl-tRNA(Gln) + Diphosphate  (cytosol)
   Genes: glnS [KPN_00701]

6. Glycyl-tRNA synthetase (GLYTRS), EC 6.1.1.14
   ATP C10H12N5O13P3 + Glycine + TRNA(Gly) → AMP C10H12N5O7P + Glycyl-tRNA(Gly) + Diphosphate  (cytosol)
   Genes: glyS [KPN_03922] and glyQ [KPN_03923]

7. Histidyl-tRNA synthetase (HISTRS), EC 6.1.1.21
   ATP C10H12N5O13P3 + L-Histidine + TRNA(His) → AMP C10H12N5O7P + L-Histidyl-tRNA(His) + Diphosphate  (cytosol)
   Genes: hisS [KPN_02844]

8. Isoleucyl-tRNA synthetase (ILETRS), EC 6.1.1.5
   ATP C10H12N5O13P3 + L-Isoleucine + TRNA(Ile) → AMP C10H12N5O7P + L-Isoleucyl-tRNA(Ile) + Diphosphate  (cytosol)
   Genes: ileS [KPN_00021]

9. Leucyl-tRNA synthetase (LEUTRS), EC 6.1.1.4
   ATP C10H12N5O13P3 + L-Leucine + TRNA(Leu) → AMP C10H12N5O7P + L-Leucyl-tRNA(Leu) + Diphosphate  (cytosol)
   Genes: leuS [KPN_00674]

10. Lysyl-tRNA synthetase (LYSTRS), EC 6.1.1.6
   ATP C10H12N5O13P3 + L-Lysine + TRNA(Lys) → AMP C10H12N5O7P + L-Lysine-tRNA (Lys) + Diphosphate  (cytosol)
   Genes: lysS [KPN_00502] or lysS [KPN_03318]

11. Methionyl-tRNA synthetase (METTRS), EC 6.1.1.10
   ATP C10H12N5O13P3 + L-Methionine + TRNA(Met) → AMP C10H12N5O7P + L-Methionyl-tRNA (Met) + Diphosphate  (cytosol)
   Genes: metG [KPN_02560]

12. Methionyl-tRNA formyltransferase (FMETTRS), EC 2.1.2.9
   10-Formyltetrahydrofolate + L-Methionyl-tRNA (Met) → N-Formylmethionyl-tRNA + H+ + 5,6,7,8-Tetrahydrofolate  (cytosol)
   Genes: fmt [KPN_03688]

13. Phenylalanyl-tRNA synthetase (PHETRS), EC 6.1.1.20
   ATP C10H12N5O13P3 + L-Phenylalanine + TRNA(Phe) → AMP C10H12N5O7P + L-Phenylalanyl-tRNA(Phe) + Diphosphate  (cytosol)
   Genes: pheT [KPN_02175] and pheS [KPN_02176]

14. Prolyl-tRNA synthetase (PROTRS), EC 6.1.1.15
   ATP C10H12N5O13P3 + L-Proline + TRNA(Pro) → AMP C10H12N5O7P + Diphosphate + L-Prolyl-tRNA(Pro)  (cytosol)
   Genes: proS [KPN_00208]

15. Seryl-tRNA synthetase (SERTRS), EC 6.1.1.11
   ATP C10H12N5O13P3 + L-Serine + TRNA(Ser) → AMP C10H12N5O7P + Diphosphate + L-Seryl-tRNA(Ser)  (cytosol)
   Genes: serS [KPN_00925]

16. Seryl-tRNA synthetase (selenocystein) (SERTRS2), EC 6.1.1.11
   ATP C10H12N5O13P3 + L-Serine + TRNA(SeCys) → AMP C10H12N5O7P + Diphosphate + L-Seryl-tRNA(Sec)  (cytosol)
   Genes: serS [KPN_00925]

17. Selenocysteine synthase (SELCYSS), EC 2.9.1.1
   Selenophosphate + L-Seryl-tRNA(Sec) → H+ + Phosphate + L-Selenocysteinyl-tRNA(Sec)  (cytosol)
   Genes: selA [KPN_03939]

18. Threonyl-tRNA synthetase (THRTRS), EC 6.1.1.3
   ATP C10H12N5O13P3 + L-Threonine + TRNA(Thr) → AMP C10H12N5O7P + Diphosphate + L-Threonyl-tRNA(Thr)  (cytosol)
   Genes: thrS [KPN_02180]

19. Tryptophanyl-tRNA synthetase (TRPTRS), EC 6.1.1.2
   ATP C10H12N5O13P3 + TRNA(Trp) + L-Tryptophan → AMP C10H12N5O7P + Diphosphate + L-Tryptophanyl-tRNA(Trp)  (cytosol)
   Genes: trpS [KPN_03755]

20. Tyrosyl-tRNA synthetase (TYRTRS), EC 6.1.1.1
   ATP C10H12N5O13P3 + TRNA(Tyr) + L-Tyrosine → AMP C10H12N5O7P + Diphosphate + L-Tyrosyl-tRNA(Tyr)  (cytosol)
   Genes: tyrS [KPN_01975]

21. Valyl-tRNA synthetase (VALTRS), EC 6.1.1.9
   ATP C10H12N5O13P3 + TRNA(Val) + L-Valine → AMP C10H12N5O7P + Diphosphate + L-Valyl-tRNA(Val)  (cytosol)
   Genes: valS [KPN_04663]